Cholesterol metabolism in Klebsiella pneumoniae subsp pneumoniae KPNIH20
Subsystem of AGORA2 Klebsiella pneumoniae subsp pneumoniae KPNIH20, a genome-scale metabolic model of Klebsiella pneumoniae subsp pneumoniae KPNIH20, version 2.01. It holds 6 reactions and 11 genes.
Reactions are grouped by the subsystem they have in other AGORA2 strains.

1. Dimethylallyltranstransferase, EC 2.5.1.1
   Dimethylallyl diphosphate + Isopentenyl diphosphate => Geranyl diphosphate + Diphosphate  (cytoplasm)
   Genes: unknown genes and (WP_004151341.1 or KPNIH20_RS23305) and (WP_002918380.1 or KPNIH20_RS21505)

2. Geranyltranstransferase, EC 2.5.1.10
   Geranyl diphosphate + Isopentenyl diphosphate => Farnesyl diphosphate + Diphosphate  (cytoplasm)
   Genes: (unknown gene and (KPNIH20_RS23305 or WP_004151341.1) and (KPNIH20_RS21505 or WP_002918380.1) and unknown gene) or WP_004151341.1 or KPNIH20_RS23305

3. Farnesyltranstransferase, EC 2.5.1.29
   Farnesyl diphosphate + Isopentenyl diphosphate => 2-trans,6-trans,10-trans-geranylgeranyl diphosphate(3-) + Diphosphate  (cytoplasm)
   Genes: KPNIH20_RS21505 or WP_002918380.1

4. Farnesyltranstransferase (Trans, Trans, Cis-Geranylgeranyl Diphosphate-Generating), EC 2.5.1.-
   Farnesyl diphosphate + Isopentenyl diphosphate => Diphosphate + trans,trans,cis-Geranylgeranyl diphosphate  (cytoplasm)
   Genes: KPNIH20_RS07895

5. Squalene epoxidase (nad[c])
   H+ + NADH + O2 + squalene => (S)-2,3-epoxysqualene + H2O + NAD+  (cytoplasm)
   Genes: WP_004151785.1 or WP_002907759.1 or WP_002907771.1 or WP_002882894.1

6. (S)-2,3-epoxysqualene synthase, EC 5.4.99.7
   lanosterol => (S)-2,3-epoxysqualene  (cytoplasm)
   Genes: KPNIH20_RS11785 or WP_004151233.1

Genes: WP_004151341.1, KPNIH20_RS23305, WP_002918380.1, KPNIH20_RS21505, KPNIH20_RS07895, WP_004151785.1, WP_002907759.1, WP_002907771.1, WP_002882894.1, KPNIH20_RS11785, WP_004151233.1